Alcanivorax-pacificus (paromita98/RECONSTRUCTION-OF-GENOME-SCALE-METABOLIC-MODEL): sorbitol biosynthesis II
Organism: Isoalcanivorax pacificus
6 reactions.

1. D-Glucono-1,5-lactone lactonohydrolase (rxn01107_c0), EC 3.1.1.17
   H2O + Gluconolactone → H+ + GLCN  (cytosol)

2. ATP:D-Gluconate 6-phosphotransferase (rxn01275_c0), EC 2.7.1.12
   ATP + GLCN → H+ + ADP + 6-Phospho-D-gluconate  (cytosol)

3. L-Arabinono-1,5-lactone lactonohydrolase (rxn01829_c0), EC 3.1.1.17
   H2O + L-Arabinono-1,5-lactone → H+ + L-Arabinonate  (cytosol)

4. L-Gulono-1,4-lactone lactonohydrolase (rxn02100_c0), EC 3.1.1.17
   H2O + L-Gulonolactone ⇌ H+ + Gulonate  (cytosol)

5. epsilon-Caprolactone lactonohydrolase (rxn02663_c0), EC 3.1.1.17
   H2O + 2-Oxepanone → H+ + 6-Hydroxyhexanoate  (cytosol)

6. L-Dehydroascorbate lactonohydrolase (rxn03275_c0), EC 3.1.1.17
   H2O + Dehydroascorbate → 2,3-Dioxo-L-gulonate  (cytosol)